# Fatty acid metabolism - Echinicola vietnamensis
KEGG pathway evi01212
Organism: Echinicola vietnamensis (Prokaryotes > Bacteria > Bacteroidota > Echinicola)
Projected from a reference pathway through KEGG orthologs, so not all of it need apply to this organism.
Class: Pathway map

Fatty acid biosynthesis, elongation (module M00083, complete in this genome):
1. Acetyl-[acyl-carrier protein] + Malonyl-[acyl-carrier protein] => Acetoacetyl-[acp]. Acetyl-[acyl-carrier protein] + Malonyl-[acyl-carrier protein] <=> Acetoacetyl-[acp] + CO2 + Acyl-carrier protein (R04355, EC 2.3.1.179). Catalysed by 3-oxoacyl-[acyl-carrier-protein] synthase II: Echvi_0470, Echvi_2314.
2. Acetoacetyl-[acp] => (3R)-3-Hydroxybutanoyl-[acyl-carrier protein]. (3R)-3-Hydroxybutanoyl-[acyl-carrier protein] + NADP+ <=> Acetoacetyl-[acp] + NADPH + H+ (R04533, EC 1.1.1.100). Catalysed by 3-oxoacyl-[acyl-carrier protein] reductase: Echvi_4411, Echvi_4610.
3. (3R)-3-Hydroxybutanoyl-[acyl-carrier protein] => But-2-enoyl-[acyl-carrier protein]. (3R)-3-Hydroxybutanoyl-[acyl-carrier protein] <=> But-2-enoyl-[acyl-carrier protein] + H2O (R04428, EC 4.2.1.59). Catalysed by UDP-3-O-[3-hydroxymyristoyl] N-acetylglucosamine deacetylase / 3-hydroxyacyl-[acyl-carrier-protein] dehydratase: Echvi_2261.
4. But-2-enoyl-[acyl-carrier protein] => Butyryl-[acp]. Butyryl-[acp] + NAD+ <=> But-2-enoyl-[acyl-carrier protein] + NADH + H+ (R04429, EC 1.3.1.9). Catalysed by enoyl-[acyl-carrier protein] reductase I: Echvi_2066. Alternatively: Butyryl-[acp] + NADP+ <=> But-2-enoyl-[acyl-carrier protein] + NADPH + H+ (R04430, EC 1.3.1.10). Catalysed by enoyl-[acyl-carrier protein] reductase I: Echvi_2066.
5. Butyryl-[acp] + Malonyl-[acyl-carrier protein] => 3-Oxohexanoyl-[acp]. Butyryl-[acp] + Malonyl-[acyl-carrier protein] <=> 3-Oxohexanoyl-[acp] + CO2 + Acyl-carrier protein (R04952, EC 2.3.1.179). Catalysed by 3-oxoacyl-[acyl-carrier-protein] synthase II: Echvi_0470, Echvi_2314.
6. 3-Oxohexanoyl-[acp] => (3R)-3-Hydroxyhexanoyl-[acyl-carrier protein]. (3R)-3-Hydroxyhexanoyl-[acyl-carrier protein] + NADP+ <=> 3-Oxohexanoyl-[acp] + NADPH + H+ (R04953, EC 1.1.1.100). Catalysed by 3-oxoacyl-[acyl-carrier protein] reductase: Echvi_4411, Echvi_4610.
7. (3R)-3-Hydroxyhexanoyl-[acyl-carrier protein] => trans-Hex-2-enoyl-[acp]. (3R)-3-Hydroxyhexanoyl-[acyl-carrier protein] <=> trans-Hex-2-enoyl-[acp] + H2O (R04954, EC 4.2.1.59). Catalysed by UDP-3-O-[3-hydroxymyristoyl] N-acetylglucosamine deacetylase / 3-hydroxyacyl-[acyl-carrier-protein] dehydratase: Echvi_2261.
8. trans-Hex-2-enoyl-[acp] => Hexanoyl-[acp]. Hexanoyl-[acp] + NAD+ <=> trans-Hex-2-enoyl-[acp] + NADH + H+ (R04955, EC 1.3.1.9). Catalysed by enoyl-[acyl-carrier protein] reductase I: Echvi_2066. Alternatively: Hexanoyl-[acp] + NADP+ <=> trans-Hex-2-enoyl-[acp] + NADPH + H+ (R04956, EC 1.3.1.10). Catalysed by enoyl-[acyl-carrier protein] reductase I: Echvi_2066.
9. Hexanoyl-[acp] + Malonyl-[acyl-carrier protein] => 3-Oxooctanoyl-[acp]. Hexanoyl-[acp] + Malonyl-[acyl-carrier protein] <=> 3-Oxooctanoyl-[acp] + CO2 + Acyl-carrier protein (R04957, EC 2.3.1.179). Catalysed by 3-oxoacyl-[acyl-carrier-protein] synthase II: Echvi_0470, Echvi_2314.
10. 3-Oxooctanoyl-[acp] => (3R)-3-Hydroxyoctanoyl-[acyl-carrier protein]. (3R)-3-Hydroxyoctanoyl-[acyl-carrier protein] + NADP+ <=> 3-Oxooctanoyl-[acp] + NADPH + H+ (R04536, EC 1.1.1.100). Catalysed by 3-oxoacyl-[acyl-carrier protein] reductase: Echvi_4411, Echvi_4610.
11. (3R)-3-Hydroxyoctanoyl-[acyl-carrier protein] => trans-Oct-2-enoyl-[acp]. (3R)-3-Hydroxyoctanoyl-[acyl-carrier protein] <=> trans-Oct-2-enoyl-[acp] + H2O (R04537, EC 4.2.1.59). Catalysed by UDP-3-O-[3-hydroxymyristoyl] N-acetylglucosamine deacetylase / 3-hydroxyacyl-[acyl-carrier-protein] dehydratase: Echvi_2261.
12. trans-Oct-2-enoyl-[acp] => Octanoyl-[acp]. Octanoyl-[acp] + NAD+ <=> trans-Oct-2-enoyl-[acp] + NADH + H+ (R04958, EC 1.3.1.9). Catalysed by enoyl-[acyl-carrier protein] reductase I: Echvi_2066. Alternatively: Octanoyl-[acp] + NADP+ <=> trans-Oct-2-enoyl-[acp] + NADPH + H+ (R04959, EC 1.3.1.10). Catalysed by enoyl-[acyl-carrier protein] reductase I: Echvi_2066.
13. Octanoyl-[acp] + Malonyl-[acyl-carrier protein] => 3-Oxodecanoyl-[acp]. Octanoyl-[acp] + Malonyl-[acyl-carrier protein] <=> 3-Oxodecanoyl-[acp] + CO2 + Acyl-carrier protein (R04960, EC 2.3.1.179). Catalysed by 3-oxoacyl-[acyl-carrier-protein] synthase II: Echvi_0470, Echvi_2314.
14. 3-Oxodecanoyl-[acp] => (3R)-3-Hydroxydecanoyl-[acyl-carrier protein]. (3R)-3-Hydroxydecanoyl-[acyl-carrier protein] + NADP+ <=> 3-Oxodecanoyl-[acp] + NADPH (R04534, EC 1.1.1.100). Catalysed by 3-oxoacyl-[acyl-carrier protein] reductase: Echvi_4411, Echvi_4610.
15. (3R)-3-Hydroxydecanoyl-[acyl-carrier protein] => trans-Dec-2-enoyl-[acp]. (3R)-3-Hydroxydecanoyl-[acyl-carrier protein] <=> trans-Dec-2-enoyl-[acp] + H2O (R04535, EC 4.2.1.59). Catalysed by UDP-3-O-[3-hydroxymyristoyl] N-acetylglucosamine deacetylase / 3-hydroxyacyl-[acyl-carrier-protein] dehydratase: Echvi_2261.
16. trans-Dec-2-enoyl-[acp] => Decanoyl-[acp]. Decanoyl-[acp] + NAD+ <=> trans-Dec-2-enoyl-[acp] + NADH + H+ (R04961, EC 1.3.1.9). Catalysed by enoyl-[acyl-carrier protein] reductase I: Echvi_2066. Alternatively: Decanoyl-[acp] + NADP+ <=> trans-Dec-2-enoyl-[acp] + NADPH + H+ (R04962, EC 1.3.1.10). Catalysed by enoyl-[acyl-carrier protein] reductase I: Echvi_2066.
17. Decanoyl-[acp] + Malonyl-[acyl-carrier protein] => 3-Oxododecanoyl-[acp]. Decanoyl-[acp] + Malonyl-[acyl-carrier protein] <=> 3-Oxododecanoyl-[acp] + CO2 + Acyl-carrier protein (R04963, EC 2.3.1.179). Catalysed by 3-oxoacyl-[acyl-carrier-protein] synthase II: Echvi_0470, Echvi_2314.
18. 3-Oxododecanoyl-[acp] => (3R)-3-Hydroxydodecanoyl-[acyl-carrier protein]. (3R)-3-Hydroxydodecanoyl-[acyl-carrier protein] + NADP+ <=> 3-Oxododecanoyl-[acp] + NADPH + H+ (R04964, EC 1.1.1.100). Catalysed by 3-oxoacyl-[acyl-carrier protein] reductase: Echvi_4411, Echvi_4610.
19. (3R)-3-Hydroxydodecanoyl-[acyl-carrier protein] => trans-Dodec-2-enoyl-[acp]. (3R)-3-Hydroxydodecanoyl-[acyl-carrier protein] <=> trans-Dodec-2-enoyl-[acp] + H2O (R04965, EC 4.2.1.59). Catalysed by UDP-3-O-[3-hydroxymyristoyl] N-acetylglucosamine deacetylase / 3-hydroxyacyl-[acyl-carrier-protein] dehydratase: Echvi_2261.
20. trans-Dodec-2-enoyl-[acp] => Dodecanoyl-[acyl-carrier protein]. Dodecanoyl-[acyl-carrier protein] + NAD+ <=> trans-Dodec-2-enoyl-[acp] + NADH + H+ (R04724, EC 1.3.1.9). Catalysed by enoyl-[acyl-carrier protein] reductase I: Echvi_2066. Alternatively: Dodecanoyl-[acyl-carrier protein] + NADP+ <=> trans-Dodec-2-enoyl-[acp] + NADPH + H+ (R04725, EC 1.3.1.10). Catalysed by enoyl-[acyl-carrier protein] reductase I: Echvi_2066.
21. Dodecanoyl-[acyl-carrier protein] + Malonyl-[acyl-carrier protein] => 3-Oxotetradecanoyl-[acp]. Dodecanoyl-[acyl-carrier protein] + Malonyl-[acyl-carrier protein] <=> 3-Oxotetradecanoyl-[acp] + CO2 + Acyl-carrier protein (R04726, EC 2.3.1.179). Catalysed by 3-oxoacyl-[acyl-carrier-protein] synthase II: Echvi_0470, Echvi_2314.
22. 3-Oxotetradecanoyl-[acp] => (3R)-3-Hydroxytetradecanoyl-[acyl-carrier protein]. (3R)-3-Hydroxytetradecanoyl-[acyl-carrier protein] + NADP+ <=> 3-Oxotetradecanoyl-[acp] + NADPH + H+ (R04566, EC 1.1.1.100). Catalysed by 3-oxoacyl-[acyl-carrier protein] reductase: Echvi_4411, Echvi_4610.
23. (3R)-3-Hydroxytetradecanoyl-[acyl-carrier protein] => trans-Tetradec-2-enoyl-[acp]. (3R)-3-Hydroxytetradecanoyl-[acyl-carrier protein] <=> trans-Tetradec-2-enoyl-[acp] + H2O (R04568, EC 4.2.1.59). Catalysed by UDP-3-O-[3-hydroxymyristoyl] N-acetylglucosamine deacetylase / 3-hydroxyacyl-[acyl-carrier-protein] dehydratase: Echvi_2261.
24. trans-Tetradec-2-enoyl-[acp] => Tetradecanoyl-[acp]. Tetradecanoyl-[acp] + NAD+ <=> trans-Tetradec-2-enoyl-[acp] + NADH + H+ (R04966, EC 1.3.1.9). Catalysed by enoyl-[acyl-carrier protein] reductase I: Echvi_2066. Alternatively: Tetradecanoyl-[acp] + NADP+ <=> trans-Tetradec-2-enoyl-[acp] + NADPH + H+ (R04967, EC 1.3.1.10). Catalysed by enoyl-[acyl-carrier protein] reductase I: Echvi_2066.
25. Tetradecanoyl-[acp] + Malonyl-[acyl-carrier protein] => 3-Oxohexadecanoyl-[acp]. Tetradecanoyl-[acp] + Malonyl-[acyl-carrier protein] <=> 3-Oxohexadecanoyl-[acp] + CO2 + Acyl-carrier protein (R04968, EC 2.3.1.179). Catalysed by 3-oxoacyl-[acyl-carrier-protein] synthase II: Echvi_0470, Echvi_2314.
26. 3-Oxohexadecanoyl-[acp] => (3R)-3-Hydroxypalmitoyl-[acyl-carrier protein]. (3R)-3-Hydroxypalmitoyl-[acyl-carrier protein] + NADP+ <=> 3-Oxohexadecanoyl-[acp] + NADPH + H+ (R04543, EC 1.1.1.100). Catalysed by 3-oxoacyl-[acyl-carrier protein] reductase: Echvi_4411, Echvi_4610.
27. (3R)-3-Hydroxypalmitoyl-[acyl-carrier protein] => trans-Hexadec-2-enoyl-[acp]. (3R)-3-Hydroxypalmitoyl-[acyl-carrier protein] <=> trans-Hexadec-2-enoyl-[acp] + H2O (R04544, EC 4.2.1.59). Catalysed by UDP-3-O-[3-hydroxymyristoyl] N-acetylglucosamine deacetylase / 3-hydroxyacyl-[acyl-carrier-protein] dehydratase: Echvi_2261.
28. trans-Hexadec-2-enoyl-[acp] => Hexadecanoyl-[acp]. Hexadecanoyl-[acp] + NAD+ <=> trans-Hexadec-2-enoyl-[acp] + NADH + H+ (R04969, EC 1.3.1.9). Catalysed by enoyl-[acyl-carrier protein] reductase I: Echvi_2066. Alternatively: Hexadecanoyl-[acp] + NADP+ <=> trans-Hexadec-2-enoyl-[acp] + NADPH + H+ (R04970, EC 1.3.1.10). Catalysed by enoyl-[acyl-carrier protein] reductase I: Echvi_2066.

Fatty acid biosynthesis, initiation (module M00082, complete in this genome):
1. Acetyl-CoA => Malonyl-CoA. ATP + Acetyl-CoA + HCO3- <=> ADP + Orthophosphate + Malonyl-CoA (R00742, EC 6.4.1.2). Catalysed by acetyl-CoA carboxylase, biotin carboxylase subunit: Echvi_0191; acetyl-CoA carboxylase carboxyl transferase subunit alpha: Echvi_3359; acetyl-CoA carboxylase carboxyl transferase subunit beta: Echvi_0763; acetyl-CoA carboxylase biotin carboxyl carrier protein: Echvi_0190.
2. Malonyl-CoA => Malonyl-[acyl-carrier protein]. Malonyl-CoA + Acyl-carrier protein <=> CoA + Malonyl-[acyl-carrier protein] (R01626, EC 2.3.1.39). Catalysed by [acyl-carrier-protein] S-malonyltransferase: Echvi_2791.
3. From the substrate of step 1: Acetyl-CoA => Acetyl-[acyl-carrier protein]. Reaction R01624. No gene is listed for this step.
4. Acetyl-[acyl-carrier protein] + Malonyl-[acyl-carrier protein] => Acetoacetyl-[acp]. Reaction R04355 (Echvi_0470, Echvi_2314), as in step 1 of module M00083.
Alternative to steps 3-4: Acetyl-CoA + Malonyl-[acyl-carrier protein] => Acetoacetyl-[acp]. Acetyl-CoA + Malonyl-[acyl-carrier protein] <=> Acetoacetyl-[acp] + CoA + CO2 (R10707, EC 2.3.1.180). Catalysed by 3-oxoacyl-[acyl-carrier-protein] synthase III: Echvi_0188, Echvi_3889.

Further reactions:
(S)-3-Hydroxyhexadecanoyl-CoA <=> 3-Oxopalmitoyl-CoA. (S)-3-Hydroxyhexadecanoyl-CoA + NAD+ <=> 3-Oxopalmitoyl-CoA + NADH + H+ (R04737, EC 1.1.1.35). Catalysed by 3-hydroxyacyl-CoA dehydrogenase: Echvi_1069.
3-Oxopalmitoyl-CoA <=> Tetradecanoyl-CoA + Acetyl-CoA. Tetradecanoyl-CoA + Acetyl-CoA <=> CoA + 3-Oxopalmitoyl-CoA (R03991, EC 2.3.1.16). Catalysed by acetyl-CoA acyltransferase: Echvi_1071.
(S)-3-Hydroxytetradecanoyl-CoA <=> 3-Oxotetradecanoyl-CoA. (S)-3-Hydroxytetradecanoyl-CoA + NAD+ <=> 3-Oxotetradecanoyl-CoA + NADH (R04739, EC 1.1.1.35). Catalysed by 3-hydroxyacyl-CoA dehydrogenase: Echvi_1069.
3-Oxotetradecanoyl-CoA <=> Lauroyl-CoA + Acetyl-CoA. Lauroyl-CoA + Acetyl-CoA <=> CoA + 3-Oxotetradecanoyl-CoA (R03858, EC 2.3.1.16). Catalysed by acetyl-CoA acyltransferase: Echvi_1071.
(S)-3-Hydroxydodecanoyl-CoA <=> 3-Oxododecanoyl-CoA. (S)-3-Hydroxydodecanoyl-CoA + NAD+ <=> 3-Oxododecanoyl-CoA + NADH + H+ (R04741, EC 1.1.1.35). Catalysed by 3-hydroxyacyl-CoA dehydrogenase: Echvi_1069.
3-Oxododecanoyl-CoA <=> Decanoyl-CoA + Acetyl-CoA. Decanoyl-CoA + Acetyl-CoA <=> CoA + 3-Oxododecanoyl-CoA (R04742, EC 2.3.1.16). Catalysed by acetyl-CoA acyltransferase: Echvi_1071.
(S)-Hydroxydecanoyl-CoA <=> 3-Oxodecanoyl-CoA. (S)-Hydroxydecanoyl-CoA + NAD+ <=> 3-Oxodecanoyl-CoA + NADH + H+ (R04743, EC 1.1.1.35). Catalysed by 3-hydroxyacyl-CoA dehydrogenase: Echvi_1069.
3-Oxodecanoyl-CoA <=> Octanoyl-CoA + Acetyl-CoA. Octanoyl-CoA + Acetyl-CoA <=> CoA + 3-Oxodecanoyl-CoA (R03778, EC 2.3.1.16). Catalysed by acetyl-CoA acyltransferase: Echvi_1071.
(S)-3-Hydroxyoctanoyl-CoA <=> 3-Oxooctanoyl-CoA. (S)-3-Hydroxyoctanoyl-CoA + NAD+ <=> 3-Oxooctanoyl-CoA + NADH + H+ (R04745, EC 1.1.1.35). Catalysed by 3-hydroxyacyl-CoA dehydrogenase: Echvi_1069.
3-Oxooctanoyl-CoA <=> Hexanoyl-CoA + Acetyl-CoA. Hexanoyl-CoA + Acetyl-CoA <=> CoA + 3-Oxooctanoyl-CoA (R04747, EC 2.3.1.16). Catalysed by acetyl-CoA acyltransferase: Echvi_1071.
(S)-Hydroxyhexanoyl-CoA <=> 3-Oxohexanoyl-CoA. (S)-Hydroxyhexanoyl-CoA + NAD+ <=> 3-Oxohexanoyl-CoA + NADH + H+ (R04748, EC 1.1.1.35). Catalysed by 3-hydroxyacyl-CoA dehydrogenase: Echvi_1069.
3-Oxohexanoyl-CoA <=> Butanoyl-CoA + Acetyl-CoA. Acetyl-CoA + Butanoyl-CoA <=> CoA + 3-Oxohexanoyl-CoA (R01177, EC 2.3.1.16, 2.3.1.9). Catalysed by acetyl-CoA C-acetyltransferase: Echvi_3705; acetyl-CoA acyltransferase: Echvi_1071.
(S)-3-Hydroxybutanoyl-CoA <=> Acetoacetyl-CoA. (S)-3-Hydroxybutanoyl-CoA + NAD+ <=> Acetoacetyl-CoA + NADH + H+ (R01975, EC 1.1.1.35). Catalysed by 3-hydroxyacyl-CoA dehydrogenase: Echvi_1069.
Acetoacetyl-CoA <=> Acetyl-CoA. 2 Acetyl-CoA <=> CoA + Acetoacetyl-CoA (R00238, EC 2.3.1.16, 2.3.1.9). Catalysed by acetyl-CoA C-acetyltransferase: Echvi_3705; acetyl-CoA acyltransferase: Echvi_1071.
Hexadecanoic acid => Palmitoyl-CoA. ATP + Hexadecanoic acid + CoA <=> AMP + Palmitoyl-CoA + Diphosphate (R01280, EC 6.2.1.3). Catalysed by long-chain-fatty-acid---CoA ligase: Echvi_2567.
Hexadecanoyl-[acp] => 3-Oxostearoyl-[acp]. Hexadecanoyl-[acp] + Malonyl-[acyl-carrier protein] <=> 3-Oxostearoyl-[acp] + Acyl-carrier protein + CO2 (R07762, EC 2.3.1.179). Catalysed by 3-oxoacyl-[acyl-carrier-protein] synthase II: Echvi_0470, Echvi_2314.
3-Oxostearoyl-[acp] => (3R)-3-Hydroxyoctadecanoyl-[acyl-carrier protein]. 3-Oxostearoyl-[acp] + NADPH + H+ <=> (3R)-3-Hydroxyoctadecanoyl-[acyl-carrier protein] + NADP+ (R07763, EC 1.1.1.100). Catalysed by 3-oxoacyl-[acyl-carrier protein] reductase: Echvi_4411, Echvi_4610.
(2E)-Octadecenoyl-[acp] => Octadecanoyl-[acyl-carrier protein]. (2E)-Octadecenoyl-[acp] + NADH + H+ <=> Octadecanoyl-[acyl-carrier protein] + NAD+ (R07765, EC 1.3.1.9). Catalysed by enoyl-[acyl-carrier protein] reductase I: Echvi_2066.
Links Octadecanoyl-[acyl-carrier protein] and Oleoyl-[acyl-carrier protein]. Octadecanoyl-[acyl-carrier protein] + 2 Reduced ferredoxin + Oxygen + 2 H+ <=> Oleoyl-[acyl-carrier protein] + 2 Oxidized ferredoxin + 2 H2O (R03370, EC 1.14.19.2). Catalysed by acyl-[acyl-carrier protein] desaturase: Echvi_0785.
Links Stearoyl-CoA and Oleoyl-CoA. Stearoyl-CoA + 2 Ferrocytochrome b5 + Oxygen + 2 H+ <=> Oleoyl-CoA + 2 Ferricytochrome b5 + 2 H2O (R02222, EC 1.14.19.1). Catalysed by stearoyl-CoA desaturase (Delta-9 desaturase): Echvi_3290.

Modules complete in this genome:
beta-Oxidation, acyl-CoA synthesis (M00086)
Fatty acid biosynthesis, initiation (M00082)
Fatty acid biosynthesis, elongation (M00083)
